lactis_Fisetin (AndrasHartmann/OptPipe): Methionine Metabolism
Organism: Lactococcus lactis
7 reactions and 5 genes.

1. adenosylhomocysteine nucleosidase (AHCYSNS), EC 3.2.2.9
   S Adenosyl L homocysteine + H2O -> Adenine + S Ribosyl L homocysteine  (cytoplasm)
   Genes: llmg_2073

2. 5 methyltetrahydropteroyltriglutamate homocysteine S methyltransferase (MTHPTGHM)
   5 Methyltetrahydropteroyltri L glutamate + L_Homocysteine -> L_Methionine + Tetrahydropteroyltri L glutamate  (cytoplasm)
   Genes: llmg_1225

3. methionine g lyase (METGL), EC 4.4.1.11
   H2O + L_Methionine -> 2_Oxobutanoate + Methanethiol + Ammonium  (cytoplasm)
   Genes: llmg_1776

4. methanethiol diffusion (CH4St)
   Methanethiol [cytoplasm] <-> Methanethiol [extracellular]

5. methionine transaminase (METTA)
   2_Oxoglutarate + H + L_Methionine <-> 4 Methylthio 2 oxobutanoate + L_Glutamate  (cytoplasm)
   Genes: llmg_0066

6. O succinylhomoserine lyase L cysteine (SHSL1), EC 2.5.1.48
   L_Cysteine + O Succinyl L homoserine -> L_Cystathionine + H + Succinate  (cytoplasm)
   Genes: llmg_2181

7. O acetylhomoserine lysase L cysteine (SHSL5)
   O Acetyl L homoserine + L_Cysteine -> Acetate + L_Cystathionine + H  (cytoplasm)
   Genes: llmg_2181

Genes: llmg_2073, llmg_1776, llmg_0066, llmg_1225, llmg_2181